Path2Models BMID000000140214: Benzoxazinoid biosynthesis
Organism: Sulfurihydrogenibium azorense (strain Az-Fu1 / DSM 15241 / OCM 825)
1 reaction and 3 genes.
The model assigns no subsystems; reactions are grouped by the KEGG pathway of their KEGG reaction, so a group may be only a fragment of its pathway. Arrows are two-way because the pipeline did not curate directions.

- indole + D-glyceraldehyde 3-phosphate ⇌ (1S,2R)-1-C-(indol-3-yl)glycerol 3-phosphate(2-) in the intracellular. (1S,2R)-1-C-(indol-3-yl)glycerol 3-phosphate D-glyceraldehyde-3-phosphate-lyase (EC 4.1.2.8, 4.2.1.20), encoded by SULAZ_0382 or MetaCyc_GHRE_380_MONOMER or MetaCyc_GHRE_848_MONOMER.